One subsystem of lane122s000515_shovill (franciscozorrilla/soil_auxo), a genome-scale metabolic model of an organism or community that the file does not name: 5 reactions and 9 genes.
The model file names no subsystems; reactions are grouped by the subsystem or pathway that their identifiers have in BiGG, VMH, KEGG or MetaCyc, so a group may be only a fragment of its pathway.

- Crotonoyl-CoA + H+ + NADH → Butanoyl-CoA + NAD+ in the cytosol. Acyl-CoA dehydrogenase (butanoyl-CoA) (EC 1.3.1.44, 1.3.1.9, 1.3.99.2), encoded by contig00001_1005 or contig00001_381 or contig00002_206 or contig00004_11 or contig00004_12.
- H+ + Trans-Hex-2-enoyl-CoA + NADH ⇌ Hexanoyl-CoA (n-C6:0CoA) + NAD+ in the cytosol. Acyl-CoA dehydrogenase (hexanoyl-CoA) (EC 1.3.1.44), encoded by contig00004_11 or contig00004_12.
- NAD+ + Octanoyl-CoA (n-C8:0CoA) ⇌ H+ + NADH + Trans-Oct-2-enoyl-CoA in the cytosol. Acyl-CoA dehydrogenase (octanoyl-CoA) (EC 1.3.99.3), encoded by contig00004_11 or contig00004_12.
- ATP + CoA + Tetradecanoate (n-C14:0) → AMP + Diphosphate + Tetradecanoyl-CoA (n-C14:0CoA) in the cytosol. Fatty acid  CoA ligase  tetradecanoate, encoded by contig00001_1006 or contig00001_210 or contig00001_346 or contig00005_211.
- NAD+ + Tetradecanoyl-CoA (n-C14:0CoA) ⇌ H+ + NADH + Trans-Tetradec-2-enoyl-CoA in the cytosol. Acyl-CoA dehydrogenase (tetradecanoyl-CoA) (EC 1.3.99.3), encoded by contig00004_11 or contig00004_12.

Genes: contig00001_1005, contig00001_381, contig00002_206, contig00004_11, contig00004_12, contig00001_1006, contig00001_210, contig00001_346, contig00005_211

Subsystem: Fatty Acid Degradation